Gut microbiome atlas model msp_0427: genome-scale metabolic model of [Eubacterium] sp. CAG:786 (metagenomic species pangenome msp_0427)
An automatically built model of a metagenomic species pangenome from the Human Gut Microbiome Atlas. It has no gene rules.

The model has 1585 reactions, 1557 metabolites and 0 genes. Metabolites by compartment: cytosol 1409, boundary 147, extracellularC 1.
The model file names no subsystems; reactions are grouped by the subsystem or pathway that their identifiers have in BiGG, VMH, KEGG or MetaCyc, so a group may be only a fragment of its pathway.

Subsystems (reactions, genes):
- Reactions with no subsystem: 473, 0
- Transport: 158, 0
- Exchange and demand reactions: 137, 0
- Purine metabolism: 62, 0
- Pyrimidine metabolism: 50, 0
- Fatty acid biosynthesis: 41, 0
- Cysteine and methionine metabolism: 30, 0
- Arginine and proline metabolism: 22, 0
- Glycolysis / Gluconeogenesis: 22, 0
- Porphyrin and chlorophyll metabolism: 22, 0
- Glycine, serine and threonine metabolism: 22, 0
- Galactose metabolism: 20, 0
- Metabolism of xenobiotics by cytochrome P450: 19, 0
- Phenylalanine, tyrosine and tryptophan biosynthesis: 18, 0
- Aminoacyl-tRNA biosynthesis: 17, 0
- Amino sugar and nucleotide sugar metabolism: 16, 0
- Starch and sucrose metabolism: 16, 0
- Nicotinate and nicotinamide metabolism: 16, 0
- Alanine, aspartate and glutamate metabolism: 16, 0
- Terpenoid backbone biosynthesis: 16, 0
- One carbon pool by folate: 15, 0
- Lysine biosynthesis: 14, 0
- Glycerophospholipid metabolism: 14, 0
- Pantothenate and CoA biosynthesis: 12, 0
- Pyruvate metabolism: 12, 0
- Valine, leucine and isoleucine biosynthesis: 12, 0
- Drug metabolism - other enzymes: 12, 0
- Pentose and glucuronate interconversions: 11, 0
- Glycerolipid metabolism: 11, 0
- Pentose phosphate pathway: 11, 0
- Histidine metabolism: 11, 0
- Thiamine metabolism: 10, 0
- Ubiquinone and other terpenoid-quinone biosynthesis: 10, 0
- Fructose and mannose metabolism: 10, 0
- Glyoxylate and dicarboxylate metabolism: 9, 0
- Citrate cycle (TCA cycle): 9, 0
- Propanoate metabolism: 9, 0
- Peptidoglycan biosynthesis: 9, 0
- Sphingolipid metabolism: 8, 0
- Phenylalanine metabolism: 7, 0
- Folate biosynthesis: 7, 0
- Sulfur metabolism: 6, 0
- Nitrogen metabolism: 5, 0
- Riboflavin metabolism: 5, 0
- Vitamin B6 metabolism: 5, 0
- Glutathione metabolism: 5, 0
- Butanoate metabolism: 5, 0
- Cyanoamino acid metabolism: 5, 0
- Selenocompound metabolism: 5, 0
- Streptomycin biosynthesis: 4, 0
- Lysine degradation: 4, 0
- beta-Alanine metabolism: 4, 0
- Methane metabolism: 4, 0
- Biotin metabolism: 4, 0
- Valine, leucine and isoleucine degradation: 4, 0
- Inositol phosphate metabolism: 4, 0
- Primary bile acid biosynthesis: 4, 0
- Tryptophan metabolism: 4, 0
- Arachidonic acid metabolism: 4, 0
- Taurine and hypotaurine metabolism: 3, 0
- D-Glutamine and D-glutamate metabolism: 3, 0
- D-Alanine metabolism: 3, 0
- Phosphonate and phosphinate metabolism: 3, 0
- Aminobenzoate degradation: 3, 0
- Chloroalkane and chloroalkene degradation: 3, 0
- Synthesis and degradation of ketone bodies: 2, 0
- Carbon fixation in photosynthetic organisms: 2, 0
- Polycyclic aromatic hydrocarbon degradation: 2, 0
- Steroid hormone biosynthesis: 2, 0
- Lipopolysaccharide biosynthesis: 2, 0
- Caprolactam degradation: 2, 0
- Steroid biosynthesis: 2, 0
- Phenylpropanoid biosynthesis: 2, 0
- Styrene degradation: 2, 0
- Butirosin and neomycin biosynthesis: 2, 0
- Naphthalene degradation: 2, 0
- adenosylcobalamin biosynthesis II (aerobic): 2, 0
- Ether lipid metabolism: 2, 0
- (aminomethyl)phosphonate degradation: 1, 0
- superoxide radicals degradation: 1, 0
- glucose and glucose-1-phosphate degradation: 1, 0
- superpathway of chorismate metabolism: 1, 0
- S-methyl-5-thio-alpha-D-ribose 1-phosphate degradation II: 1, 0
- beta-alanine biosynthesis II: 1, 0
- D-arabinose degradation II: 1, 0
- sedoheptulose bisphosphate bypass: 1, 0
- L-lysine biosynthesis I: 1, 0
- Polyketide sugar unit biosynthesis: 1, 0
- methylglyoxal degradation VI: 1, 0
- Benzoate degradation: 1, 0
- superpathway of seleno-compound metabolism: 1, 0
- D-Arginine and D-ornithine metabolism: 1, 0
- enterobacterial common antigen biosynthesis: 1, 0
- lactose degradation II: 1, 0
- Tyrosine metabolism: 1, 0
- Chlorocyclohexane and chlorobenzene degradation: 1, 0
- Isoflavonoid biosynthesis: 1, 0
- Biosynthesis of ansamycins: 1, 0
- Biosynthesis of siderophore group nonribosomal peptides: 1, 0
- long-chain fatty acid activation: 1, 0
- Fatty Acid Degradation: 1, 0
- N-Glycan biosynthesis: 1, 0
- Glycosphingolipid biosynthesis - ganglio series: 1, 0
- Penicillin and cephalosporin biosynthesis: 1, 0
- UREA CYCLE: 1, 0
- vancomycin resistance I: 1, 0
- Ascorbate and aldarate metabolism: 1, 0
- Biosynthesis of unsaturated fatty acids: 1, 0
- superpathway of fatty acid biosynthesis II (plant): 1, 0
- palmitate biosynthesis I (animals and fungi): 1, 0
- superpathway of branched chain amino acid biosynthesis: 1, 0
- superpathway of phospholipid biosynthesis I (bacteria): 1, 0
- fructoselysine and psicoselysine degradation: 1, 0
- Flavone and flavonol biosynthesis: 1, 0
- Drug metabolism - cytochrome P450: 1, 0
- Retinol metabolism: 1, 0
- Fluorobenzoate degradation: 1, 0
- Lipoic acid metabolism: 1, 0
- sulfide oxidation III (persulfide dioxygenase): 1, 0
- Limonene and pinene degradation: 1, 0
- ATP biosynthesis: 1, 0
- L-leucine degradation I: 1, 0

Biomass reaction Biomass_Bacteria: 54.613 H2O + 59.98 ATP + 0.001787 NAD + 4.5e-05 NADH + 0.000335 NADPH + 0.000112 NADP + 0.000168 CoA + 0.01128 NH3 + 0.000223 FAD + 0.000223 Pyridoxal phosphate + 0.000223 S-Adenosyl-L-methionine + 0.000279 Acetyl-CoA + 0.2557 L-Glutamate + 0.000223 Heme + 0.003008 Mn2+ + 0.5953 Glycine + 0.003008 Zn2+ + 0.4991 L-Alanine + 0.2091 GTP + 0.3334 L-Lysine + 0.2342 L-Aspartate + 0.000223 GSH + 0.00376 Sulfate + 0.2874 L-Arginine + 0.1298 CTP + 0.2557 L-Glutamine + 0.2097 L-Serine + 0.000223 TPP + 0.003008 Cu2+ + 0.1493 L-Methionine + 0.1401 UTP + 0.004512 Ca2+ + 0.05523 L-Tryptophan + 0.18 L-Phenylalanine + 0.134 L-Tyrosine + 3.1e-05 Malonyl-CoA + 9.8e-05 Succinyl-CoA + 0.08899 L-Cysteine + 0.000223 Tetrahydrofolate + 0.004512 Cl- + 0.4378 L-Leucine + 0.02481 dATP + 0.03327 Putrescine + 0.0921 L-Histidine + 0.000223 5-10-Methylenetetrahydrofolate + 0.2148 L-Proline + 0.2342 L-Asparagine + 0.003008 Co2+ + 0.4119 L-Valine + 0.2465 L-Threonine + 0.000223 10-Formyltetrahydrofolate + 0.000223 Chorismate + 0.000223 Riboflavin + 0.02561 dGTP + 0.007519 Mg + 0.006744 Spermidine + 0.2823 L-Isoleucine + 0.000223 5-Methyltetrahydrofolate + 0.02561 dCTP + 0.02481 TTP + 0.000223 Siroheme + 5.5e-05 Bactoprenyl diphosphate + 0.006767 Fe2+ + 0.006767 fe3 + 0.001345 two linked disacharide tripeptide murein units (uncrosslinked, middle of chain) + 0.000605 two disacharide linked murein units, tripeptide crosslinked tetrapeptide (A2pm->D-ala) (middle of chain) + 0.005381 two linked disacharide tetrapeptide murein units (uncrosslinked, middle of chain) + 0.005448 two disacharide linked murein units, tetrapeptide corsslinked tetrapeptide (A2pm->D-ala) (middle of chain) + 0.000673 three disacharide linked murein units (tetrapeptide crosslinked tetrapeptide (A2pm->D-ala) & tetrapeptide corsslinked tetrapeptide (A2pm->D-ala)) (middle of chain) => 59.81 ADP + 58.8062 Phosphate + 0.7498 PPi + 59.81 H+ + Biomass